AGORA2 Yersinia enterocolitica subsp palearctica YE P1: Pentose and glucuronate interconversions
Organism: Yersinia enterocolitica subsp palearctica YE P1
23 reactions and 37 genes.

reaction | equation | compartment | EC | gene rule | PMID
arabinose-5-phosphate isomerase | D-ribulose 5-phosphate(2-) <-> D-Arabinose 5-phosphate | cytosol | 5.3.1.13 | YEP1_RS08525 or YEP1_RS17000 | -
altronate hydrolase | D-Altronate -> 2-Dehydro-3-deoxy-D-gluconate + H2O | cytosol | 4.2.1.7 | YEP1_RS08820 or WP_005164629.1 | -
2-dehydro-3-deoxygluconokinase | 2-Dehydro-3-deoxy-D-gluconate + ATP -> 2-Dehydro-3-deoxy-D-gluconate 6-phosphate + ADP + H+ | cytosol | 2.7.1.178, 2.7.1.45 | YEP1_RS06245 | -
2-deoxy-D-gluconate 3-dehydrogenase | 2-Dehydro-3-deoxy-D-gluconate + NAD+ <-> 2,5-Diketo-3-deoxy-D-gluconate + H+ + NADH | cytosol | - | WP_005161658.1 or YEP1_RS17005 | -
L-arabinose isomerase | L-arabinose <-> L-Ribulose | cytosol | 5.3.1.4 | (WP_005164787.1 or YEP1_RS15830) or (WP_005164757.1 or YEP1_RS15895 or YEP1_RS06475) | -
2-deoxy-D-gluconate 3-dehydrogenase | 2-Deoxy-D-gluconate + NAD+ <-> 3-Dehydro-2-deoxy-D-gluconate + H+ + NADH | cytosol | - | YEP1_RS17005 or WP_005161658.1 | -
D ribose aldose ketose isomerase | D-ribose <-> D-ribulose | cytosol | - | YEP1_RS15555 | -
L-Galactono-1,4-lactone:oxygen 3-oxidoreductase | L-Galactono-1,4-lactone + O2 <-> L-ascorbate + Hydrogen peroxide + H+ | cytosol | - | WP_005165575.1 | -
D-Gluconate:NAD+ 5-oxidoreductase | D-gluconate + NAD+ <-> 5-Dehydro-D-gluconate + H+ + NADH | cytosol | - | WP_005159242.1 | -
D-Galactono-1,4-lactone hydroxyacylhydrolase | gamma-D-Galactonolactone + H2O <-> D-Galactonate + H+ | cytosol | - | WP_005163999.1 or WP_005161343.1 | -
ATP:D-galacturonate 1-phosphotransferase | ATP + D-Galacturonate <-> ADP + D-Galacturonate 1-phosphate | cytosol | - | WP_005162352.1 | -
glucuronate isomerase (D-glucuronate) | D-glucuronate <-> D-Fructuronate | cytosol | 5.3.1.12 | (WP_005164633.1 or YEP1_RS08810) or WP_005157772.1 | -
Mannonate oxidoreductase | D-Mannonate + NAD+ <-> D-Fructuronate + H+ + NADH | cytosol | 1.1.1.57 | WP_005161824.1 or YEP1_RS18980 | -
glucuronate isomerase (D-galacturonate) | D-Galacturonate <-> D-Tagaturonate | cytosol | 5.3.1.12 | (WP_005164633.1 or YEP1_RS08810) or WP_005157772.1 | -
tagaturonate reductase | D-Altronate + NAD+ <-> H+ + NADH + D-Tagaturonate | cytosol | 1.1.1.58 | WP_005164631.1 or YEP1_RS08815 | -
Lacaldehyde reductase (R-propane-1,2-diol forming), NADPH | H+ + (R)-lactaldehyde + NADPH <-> (R)-propane-1,2-diol + NADP+ | cytosol | 1.1.1.21 | YEP1_RS13145 | -
D-mannonate hydrolyase | D-Mannonate -> 2-Dehydro-3-deoxy-D-gluconate + H2O | cytosol | 4.2.1.8 | YEP1_RS18975 or WP_005161818.1 | -
ATP:D-ribulose-5-phosphate 1-phosphotransferase | ATP + D-ribulose 5-phosphate(2-) <-> ADP + H+ + D-Ribulose 1,5-bisphosphate | cytosol | 2.7.1.19 | WP_005159760.1 or YEP1_RS02945 | -
L-ribulose-5-phosphate 3-epimerase | L-Ribulose 5-phosphate <-> L-Xylulose 5-phosphate | cytosol | 5.1.3.22, 5.-.-.- | 1329363.3.3211_38.peg | -
L-ribulose-phosphate 4-epimerase | L-Ribulose 5-phosphate <-> D-xylulose 5-phosphate(2-) | cytosol | 5.1.3.4 | WP_005166300.1 or YEP1_RS15690 | -
UDP-glucose 4,6-hydro-lyase (UDP-4-dehydro-6-deoxy-D-glucose-forming) | UDPglucose <-> H2O + UDP-4-dehydro-6-deoxy-D-glucose | cytosol | - | WP_005161818.1 or YEP1_RS18975 | -
UDPglucoseNAD+ oxidoreductase | H2O + 2 NAD+ + UDPglucose <-> 3 H+ + 2 NADH + UDP-D-glucuronate | cytosol | 1.1.1.22 | YEP1_RS15425 or WP_005164156.1 | -
xylose isomerase | aldehydo-D-xylose <-> D-xylulose | cytosol | 5.3.1.5 | WP_014609219.1 or YEP1_RS07910 | -

Genes: YEP1_RS08525, YEP1_RS17000, YEP1_RS08820, WP_005164629.1, WP_005164787.1, YEP1_RS15830, WP_005164757.1, YEP1_RS15895, YEP1_RS06475, YEP1_RS06245, WP_005161658.1, YEP1_RS17005, YEP1_RS15555, WP_005165575.1, WP_005159242.1, WP_005163999.1, WP_005161343.1, WP_005162352.1, WP_005164633.1, YEP1_RS08810, WP_005157772.1, YEP1_RS13145, WP_005161824.1, YEP1_RS18980, YEP1_RS18975, WP_005161818.1, WP_005159760.1, YEP1_RS02945, 1329363.3.3211_38.peg, WP_005166300.1, YEP1_RS15690, WP_005164631.1, YEP1_RS08815, YEP1_RS15425, WP_005164156.1, WP_014609219.1, YEP1_RS07910